AGORA2 Streptococcus mutans TCI 96: Valine, leucine, and isoleucine metabolism
Organism: Streptococcus mutans TCI 96
25 reactions and 22 genes.

1. (R)-2,3-Dihydroxy-3-methylpentanoate:NADP+ oxidoreductase (23DHMPO), EC 1.1.1.86
   (R)-2,3-Dihydroxy-3-methylpentanoate + NADP+ <-> (R)-3-Hydroxy-3-methyl-2-oxopentanoate + H+ + NADPH  (cytosol)
   Genes: (ilvC or K5M_RS0100880) or (K5M_RS0100880 or ilvC)

2. (S)-2-Aceto-2-hydroxybutanoate isomerase (2AHBUTI), EC 1.1.1.86, 5.4.99.3
   (S)-2-Aceto-2-hydroxybutanoate <-> (R)-3-Hydroxy-3-methyl-2-oxopentanoate  (cytosol)
   Genes: (K5M_RS0100880 or ilvC) or (K5M_RS0100880 or ilvC)

3. acyl-CoA dehydrogenase (Isobutiryl-CoA) (ACOADH2), EC 1.3.8.1
   2 isobutyryl-CoA(4-) + O2 -> 2 2-Methylprop-2-enoyl-CoA + 2 H2O  (cytosol)
   Genes: K5M_RS0104105

4. dihydroxy-acid dehydratase (2,3-dihydroxy-3-methylbutanoate) (DHAD1), EC 4.2.1.9
   (R)-2,3-Dihydroxy-3-methylbutanoate -> 3-methyl-2-oxobutanoate + H2O  (cytosol)
   Genes: WP_002265627.1 or K5M_RS0109050

5. 3-methyl-2-oxobutanoate synthase (3MOBS), EC 2.3.3.13, 4.1.3.12
   3-Carboxy-3-hydroxy-4-methylpentanoate + CoA + H+ <-> 3-methyl-2-oxobutanoate + Acetyl-CoA + H2O  (cytosol)
   Genes: I6L88_RS02730 or K5M_RS0105825

6. Valine Transaminase (VALTA), EC 2.6.1.42, 2.6.1.6
   2-Oxoglutarate + L-valine <-> 3-methyl-2-oxobutanoate + L-glutamate  (cytosol)
   Genes: K5M_RS0105190

7. Isoleucine Transaminase (ILETA), EC 2.6.1.42
   2-Oxoglutarate + L-isoleucine <-> 3-methyl-2-oxopentanoate + L-glutamate  (cytosol)
   Genes: K5M_RS0105190

8. 2-oxoisovalerate dehydrogenase (acylating; 3-methyl-2-oxopentanoate) (OIVD3), EC 1.2.1.25
   3-methyl-2-oxopentanoate + CoA + NAD+ -> 2-methylbutanoyl-CoA(4-) + CO2 + NADH  (cytosol)

9. (S)-2-methylbutanoyl-CoA:oxygen 2,3-oxidoreductase (ACOAD20), EC 1.3.8.1
   2 2-methylbutanoyl-CoA(4-) + O2 -> 2 2-methylcrotonoyl-CoA(4-) + 2 H2O  (cytosol)
   Genes: K5M_RS0104105

10. Leucine Transaminase (LEUTA), EC 2.6.1.42, 2.6.1.6, 2.6.1.67
   2-Oxoglutarate + L-leucine <-> 4-methyl-2-oxopentanoate + L-glutamate  (cytosol)
   Genes: K5M_RS0105190

11. 2-oxoisovalerate dehydrogenase (acylating; 4-methyl-2-oxopentaoate) (OIVD1r), EC 1.2.1.25
   4-methyl-2-oxopentanoate + CoA + NAD+ <-> CO2 + Isovaleryl-CoA + NADH  (cytosol)

12. Dihydroxy-acid dehydratase (2,3-dihydroxy-3-methylpentanoate) (DHAD2), EC 4.2.1.9
   (R)-2,3-Dihydroxy-3-methylpentanoate -> 3-methyl-2-oxopentanoate + H2O  (cytosol)
   Genes: WP_002265627.1 or K5M_RS0109050

13. (2R,3S)-3-methylmalate:NAD+ oxidoreductase (IPMD2)
   D-erythro-3-Methylmalate + NAD+ -> 2-Oxobutanoate + CO2 + NADH  (cytosol)
   Genes: WP_019323684.1 or K5M_RS0105820

14. (S)-2-Aceto-2-hydroxybutanoate pyruvate-lyase (carboxylating) (ACHBPL), EC 2.2.1.6
   2-Oxobutanoate + Hydroxy ethyl Thiamin diphosphate <-> (S)-2-Aceto-2-hydroxybutanoate + Thiamine diphosphate  (cytosol)
   Genes: (K5M_RS0100870 and (ilvN or K5M_RS0100875)) or (WP_025989444.1 or WP_019323464.1)

15. pyruvatethiamin diphosphate acetaldehydetransferase (ACLS_a), EC 2.2.1.6
   H+ + Pyruvate + Thiamine diphosphate -> CO2 + Hydroxy ethyl Thiamin diphosphate  (cytosol)
   Genes: (K5M_RS0100870 and (ilvN or K5M_RS0100875)) or K5M_RS0106090 or (K5M_RS0105970 and K5M_RS0105965) or (WP_025989444.1 or WP_019323464.1)

16. 2-Acetolactate pyruvate-lyase (carboxylating) (ACLS_b), EC 2.2.1.6
   (S)-2-Acetolactate + Thiamine diphosphate <-> Hydroxy ethyl Thiamin diphosphate + Pyruvate  (cytosol)
   Genes: (K5M_RS0100870 and (K5M_RS0100875 or ilvN)) or K5M_RS0106090 or (WP_019323464.1 or WP_025989444.1)

17. acetolactate synthase (ACLS), EC 2.2.1.6
   H+ + 2 Pyruvate -> (S)-2-Acetolactate + CO2  (cytosol)
   Genes: WP_025989444.1 or WP_019323464.1

18. (S)-2-Acetolactate isomerase (ALACI), EC 5.4.99.3, 1.1.1.86
   (S)-2-Acetolactate <-> 2-Oxo-3-hydroxyisovalerate  (cytosol)
   Genes: ilvC or K5M_RS0100880

19. ketol-acid reductoisomerase (2,3-dihydroxy-3-methylbutanoate) (KARA3), EC 1.1.1.86
   (R)-2,3-Dihydroxy-3-methylbutanoate + NADP+ <-> 2-Oxo-3-hydroxyisovalerate + H+ + NADPH  (cytosol)
   Genes: (ilvC or K5M_RS0100880) or (K5M_RS0100880 or ilvC)

20. ketol-acid reductoisomerase (2,3-dihydroxy-3-methylbutanoate) (KARA1), EC 1.1.1.86
   (R)-2,3-Dihydroxy-3-methylbutanoate + NADP+ <-> (S)-2-Acetolactate + H+ + NADPH  (cytosol)
   Genes: (K5M_RS0100880 or ilvC) or (ilvC or K5M_RS0100880)

21. Lipoamide synthase (LPAMS), EC 1.2.4.1
   S-Acetyldihydrolipoamide + Thiamine diphosphate -> Hydroxy ethyl Thiamin diphosphate + lipoamide  (cytosol)
   Genes: K5M_RS0105965 and K5M_RS0105970

22. 3-isopropylmalate dehydrogenase (EC 1.1.1.85) (IPMDr)
   3-Carboxy-2-hydroxy-4-methylpentanoate + NAD+ <-> 3-Carboxy-4-methyl-2-oxopentanoate + H+ + NADH  (cytosol)
   Genes: (WP_019323684.1 or K5M_RS0105820) or (K5M_RS0105820 or WP_019323684.1)

23. 2-Oxo-4-methyl-3-carboxypentanoate decarboxylation (OMCDC), EC 1.1.1.85
   3-Carboxy-4-methyl-2-oxopentanoate + H+ -> 4-methyl-2-oxopentanoate + CO2  (cytosol)
   Genes: K5M_RS0105820 or WP_019323684.1

24. 3-isopropylmalate dehydratase (IPPMIa), EC 4.2.1.33
   3-Carboxy-2-hydroxy-4-methylpentanoate <-> 2-Isopropylmaleate + H2O  (cytosol)
   Genes: (K5M_RS0105810 or leuD) or (leuC or K5M_RS0105815) or ((K5M_RS0105810 or leuD) and (K5M_RS0105815 or leuC))

25. 2-isopropylmalate hydratase (IPPMIb), EC 4.2.1.33
   2-Isopropylmaleate + H2O <-> 3-Carboxy-3-hydroxy-4-methylpentanoate  (cytosol)
   Genes: (K5M_RS0105810 or leuD) or (K5M_RS0105815 or leuC) or ((K5M_RS0105815 or leuC) and (leuD or K5M_RS0105810))